aerobic respiration II (cytochrome c) (yeast) in Roseicyclus elongatus
Subsystem of Roseibacterium-elongatum (paromita98/RECONSTRUCTION-OF-GENOME-SCALE-METABOLIC-MODEL), a genome-scale metabolic model of Roseicyclus elongatus. It holds 12 reactions and 22 genes.

1. ubiquinol---cytochrome-c reductase, EC 7.1.1.8, 1.10.2.2
   2 Cytochrome c3+ [extracellular space] + Ubiquinol-8 [extracellular space] → 2 H+ [cytosol] + 2 Cytochrome c2+ [extracellular space] + Ubiquinone-8 [extracellular space]
   Genes: NZ_CP004372_1_867681_868904

2. Ferrocytochrome-c:oxygen oxidoreductase, EC 1.9.3.1
   4 H+ + O2 + 4 Cytochrome c2+ → 2 H2O + 4 Cytochrome c3+  (cytosol)
   Genes: (NZ_CP004372_1_2002897_2001473 or NZ_CP004372_1_2678209_2676494 or NZ_CP004372_1_619699_618104) and NZ_CP004372_1_59273_58467 and (NZ_CP004372_1_618086_617367 or NZ_CP004372_1_61981_61094)

3. Ubiquinol:ferricytochrome-c oxidoreductase, EC 7.1.1.8, 1.10.2.2
   2 Cytochrome c3+ + QH2 → 2 H+ + 2 Cytochrome c2+ + Q  (cytosol)
   Genes: NZ_CP004372_1_867681_868904

4. cytochrome-c reductase (menaquinol 7: 3 protons), EC 7.1.1.8, 1.10.2.2
   H+ [cytosol] + 2 Cytochrome c3+ [cytosol] + mql7 [cytosol] ⇌ 2 Cytochrome c2+ [cytosol] + 3 H+ [extracellular space] + Menaquinone 7 [cytosol]
   Genes: NZ_CP004372_1_867681_868904

5. NADH:ubiquinone oxidoreductase, EC 1.6.5.9
   H+ + NADH + Q → NAD + QH2  (cytosol)
   Genes: (NZ_CP004372_1_12114_10744 or NZ_CP004372_1_155573_154428) and (NZ_CP004372_1_13895_12363 or NZ_CP004372_1_158082_155971) and NZ_CP004372_1_15387_14893 and (NZ_CP004372_1_161037_160063 or NZ_CP004372_1_16289_15435) and (NZ_CP004372_1_166717_165530 or NZ_CP004372_1_20268_19015 or NZ_CP004372_1_3099076_3097862) and NZ_CP004372_1_18958_16421 and NZ_CP004372_1_22483_20753 and NZ_CP004372_1_23067_22528

6. cytochrome-c reductase (ubiquinol8: 4 protons translocated), EC 7.1.1.8, 1.10.2.2
   2 Cytochrome c3+ [cytosol] + Ubiquinol-8 [cytosol] → 2 Cytochrome c2+ [cytosol] + 2 H+ [extracellular space] + Ubiquinone-8 [cytosol]
   Genes: NZ_CP004372_1_867681_868904

7. fumarate reductase, EC 1.3.5.1
   Fumarate + Menaquinol 8 → Succinate + Menaquinone 8  (cytosol)
   Genes: NZ_CP004372_1_1661608_1660919

8. fumarate reductase complex (i.e. FRD, involved in anaerobic respiration, repressed in aerobic respiration), EC 1.3.5.1
   Succinate + Ubiquinone-8 → Fumarate + Ubiquinol-8  (cytosol)
   Genes: NZ_CP004372_1_1661608_1660919 or NZ_CP004372_1_1663525_1661729

9. fumarate reductase, EC 1.3.5.1
   Fumarate + 2-Demethylmenaquinol 8 → Succinate + 2-Demethylmenaquinone 8  (cytosol)
   Genes: NZ_CP004372_1_1661608_1660919

10. Succinic dehydrogenase, EC 1.3.5.1
   Succinate + Ubiquinone-6 → Fumarate + Ubiquinol-6  (cytosol)
   Genes: NZ_CP004372_1_1661608_1660919 or NZ_CP004372_1_1663525_1661729

11. succinate dehydrogenase (menaquinol 7:0 proton), EC 1.3.5.1
   Fumarate [cytosol] + mql7 [extracellular space] ⇌ Succinate [cytosol] + Menaquinone 7 [extracellular space]
   Genes: NZ_CP004372_1_1661608_1660919

12. succinate dehydrogenase (methylmenaquinol 7: 0proton), EC 1.3.5.1
   Fumarate [cytosol] + methymenaquinol 7 [extracellular space] → Succinate [cytosol] + methylmenaquinone 7 [extracellular space]
   Genes: NZ_CP004372_1_1661608_1660919